One subsystem of AGORA2 Salmonella enterica subsp enterica serovar Enteritidis str CDC 2010K 1457, a genome-scale metabolic model of Salmonella enterica subsp enterica serovar Enteritidis str CDC 2010K 1457, version 2.01: 20 reactions and 13 genes.

- Maltose + maltotriose → D-glucose + Maltotetraose in the cytosol. Amylomaltase (maltotriose) (EC 2.4.1.25), encoded by SEEE1457_RS39445. MetaNetX MNXR94163.
- H2O + alpha-Methyl-D-glucoside ⇌ D-glucose + methanol in the cytosol. beta-glucosidase (methyl-alpha-D-glucoside) (EC 3.2.1.21), encoded by SEEE1457_RS30930. MetaNetX MNXR94312.
- H2O + beta-Methylglucoside ⇌ D-glucose + methanol in the cytosol. beta-glucosidase (EC 3.2.1.21), encoded by SEEE1457_RS30930. MetaNetX MNXR94313.
- Maltose + Maltotetraose → D-glucose + maltopentaose in the cytosol. Amylomaltase (maltotetraose) (EC 2.4.1.25), encoded by SEEE1457_RS39445. MetaNetX MNXR94164.
- Maltose + maltopentaose → D-glucose + Maltohexaose in the cytosol. Amylomaltase (maltopentaose) (EC 2.4.1.25), encoded by SEEE1457_RS39445. MetaNetX MNXR94165.
- Maltose + Maltohexaose → D-glucose + maltoheptaose in the cytosol. Amylomaltase (maltohexaose) (EC 2.4.1.25), encoded by SEEE1457_RS39445. MetaNetX MNXR94166.
- maltoheptaose + phosphate ⇌ D-Glucose 1-phosphate + Maltohexaose in the cytosol. Maltodextrin phosphorylase (maltoheptaose) (EC 2.4.1.1), encoded by SEEE1457_RS39450. MetaNetX MNXR39736.
- CTP + D-Glucose 1-phosphate + H+ ⇌ CDPglucose + Diphosphate in the cytosol. Glucose-1-phosphate cytidylyltransferase (EC 2.7.7.33), encoded by SEEE1457_RS37940. MetaNetX MNXR71287.
- maltopentaose + phosphate ⇌ D-Glucose 1-phosphate + Maltotetraose in the cytosol. Maltodextrin phosphorylase (maltopentaose) (EC 2.4.1.1), encoded by SEEE1457_RS39450. MetaNetX MNXR83380.
- Maltohexaose + phosphate ⇌ D-Glucose 1-phosphate + maltopentaose in the cytosol. Maltodextrin phosphorylase (maltohexaose) (EC 2.4.1.1), encoded by SEEE1457_RS39450. MetaNetX MNXR39735.
- cellobiose + H2O → 2 D-glucose in the cytosol. 1,4-beta-D-Glucan glucohydrolase (EC 3.2.1.21), encoded by SEEE1457_RS30930. MetaNetX MNXR6106.
- ADP alpha-D-glucoside(2-) → ADP + Glycogen + H+ in the cytosol. glycogen synthase (ADPGlc) (EC 2.4.1.21), encoded by SEEE1457_RS39550. MetaNetX MNXR80378.
- Glycogen + phosphate → D-Glucose 1-phosphate in the cytosol. glycogen phosphorylase, encoded by SEEE1457_RS39450 or SEEE1457_RS39545. MetaNetX MNXR93939.
- H2O + Maltose → 2 D-glucose in the cytosol. Alpha-Glucosidase (EC 3.2.1.20), encoded by SEEE1457_RS29475. KEGG R00028; MetaNetX MNXR101350.
- H2O + Maltose 6-phosphate → D-Glucose 6-phosphate + D-glucose in the cytosol. maltose-6-phosphate hydrolase (EC 3.2.1.122), no gene assigned. MetaNetX MNXR93691.
- D-Glucose 6-phosphate + UDPglucose → H+ + alpha,alpha-Trehalose 6-phosphate + UDP in the cytosol. alpha,alpha-trehalose-phosphate synthase (UDP-forming) (EC 2.4.1.15), encoded by SEEE1457_RS33185. MetaNetX MNXR69996.
- H2O + alpha,alpha-Trehalose 6-phosphate → D-Glucose 6-phosphate + D-glucose in the cytosol. trehalose-6-phosphate hydrolase (EC 3.2.1.93), encoded by SEEE1457_RS42235. MetaNetX MNXR93690.
- H2O + alpha,alpha-Trehalose 6-phosphate → phosphate + Trehalose in the cytosol. trehalose-phosphatase (EC 3.1.3.12), encoded by SEEE1457_RS33180. MetaNetX MNXR5121.
- H2O + Trehalose → 2 D-glucose in the cytosol. Alpha, Alpha-Trehalase (EC 3.2.1.28), encoded by SEEE1457_RS33940 or SEEE1457_RS39880. KEGG R06103; MetaNetX MNXR95163.
- Acetyl-CoA + Maltose ⇌ Acetyl-maltose + CoA in the cytosol. maltose O-acetyltransferase (EC 2.3.1.79), encoded by SEEE1457_RS29820. MetaNetX MNXR3392.

Subsystem: Starch and sucrose metabolism